# Phosphatidylethanolamine Biosynthesis PE(18:1(9Z)/15:0) (SMP0131387, PW133055)

Organism: Mus musculus
Category: Metabolite Pathway / Metabolic
Propagated by homology from PW016132

## Reactions among these elements
1. Ethanolamine + Adenosine triphosphate => O-Phosphoethanolamine + Adenosine diphosphate + Hydrogen Ion; enzyme: Choline/ethanolamine kinase (Chka)
2. Cytidine triphosphate + O-Phosphoethanolamine => Pyrophosphate + CDP-ethanolamine; enzyme: Ethanolamine-phosphate cytidylyltransferase (Pcyt2)
3. CDP-ethanolamine + DG(18:1(9Z)/15:0/0:0) => Cytidine monophosphate + PE(18:1(9Z)/15:0); enzyme: Choline/ethanolaminephosphotransferase
4. PC(18:1(9Z)/15:0) + L-Serine => Choline + PS(18:1(9Z)/15:0); enzyme: Phosphatidylserine synthase
5. PS(18:1(9Z)/15:0) => PE(18:1(9Z)/15:0) + Carbon dioxide; enzyme: Phosphatidylserine decarboxylase, phosphatidylserine decarboxylase

## Proteins
Ethanolamine-phosphate cytidylyltransferase (Pcyt2, Q922E4)

## Metabolites
Adenosine diphosphate; Adenosine triphosphate; Carbon dioxide; CDP-ethanolamine; Choline; Cytidine monophosphate; Cytidine triphosphate; DG(18:1(9Z)/15:0/0:0); Ethanolamine; Hydrogen Ion; L-Serine; O-Phosphoethanolamine; PC(18:1(9Z)/15:0); PE(18:1(9Z)/15:0); Phosphatidylcholine; PS(18:1(9Z)/15:0); Pyrophosphate

## Summary
Phosphatidylethanolamines (PE) are a class of phospholipids that incorporate a phosphoric acid headgroup into a diacylglycerol backbone. They are the second most abundant phospholipid in eukaryotic cell membranes, and contrary to phosphatidylcholine, it is concentrated with phosphatidylserine in the cell membrane's inner leaflet. In Homo sapiens, there exist two phosphatidylethanolamine biosynthesis pathways. In the visualization, all enzymes that are dark green in colour are membrane-localized. The first pathway synthesizes phosphatidylethanolamine from ethanolamine via the Kennedy pathway. First, the cytosol-localized enzyme choline/ethanolamine kinase catalyzes the conversion of choline into phosphocholine. Second, choline-phosphate cytidylyltransferase, localized to the endoplasmic reticulum membrane, catalyzes the conversion of phosphocholine to CDP-choline. Last, choline/ethanolaminephosphotransferase catalyzes phosphatidylcholine biosynthesis from CDP-choline. It requires either magnesium or manganese ions as cofactors. Phosphatidylethanolamine is also synthesized from phosphatidylserine at the mitochondrial inner membrane by phosphatidylserine decarboxylase. Phosphatidylserine, itself, is synthesized using a base-exchange reaction with phosphatidylcholine. This reaction is catalyzed by phosphatidylserine synthase which is located in the endoplasmic reticulum membrane.

## References
PMID 9714798, PMID 10706593, PMID 19468303, PMID 15489334, PMID 21183079, PMID 9516423, PMID 161410